One subsystem of AGORA2 Escherichia coli 2860650, a genome-scale metabolic model of Escherichia coli 2860650, version 2.01: 24 reactions and 22 genes.

- S-Adenosyl-L-methionine + zymosterol <-> S-Adenosyl-L-homocysteine + Fecosterol + H+ in the cytosol. S-Adenosyl-L-methionine:zymosterol C-methyltransferase, encoded by WP_000816232.1 or EC2860650_RS17380.
- S-Adenosyl-L-methionine + Cycloartenol <-> 24-Methylenecycloartanol + S-Adenosyl-L-homocysteine + H+ in the cytosol. S-Adenosyl-L-methionine: Cycloartenol Methyltransferase, encoded by WP_000816232.1 or EC2860650_RS17380.
- Protein N6,N6-dimethyl-L-lysine + S-Adenosyl-L-methionine <-> Protein N6,N6,N6-trimethyl-L-lysine + S-Adenosyl-L-homocysteine in the cytosol. S-Adenosyl-L-methionine:cytochrome-c-L-lysine N6-methyltransferase, encoded by EC2860650_RS14145.
- S-Adenosyl-L-methionine + Calmodulin L-lysine <-> S-Adenosyl-L-homocysteine + Calmodulin N6-methyl-L-lysine + H+ in the cytosol. S-Adenosyl-L-methionine:calmodulin-L-lysine N6-methyltransferase, encoded by EC2860650_RS14145.
- 16-Methoxy-2,3-dihydro-3-hydroxytabersonine + S-Adenosyl-L-methionine <-> S-Adenosyl-L-homocysteine + Deacetoxyvindoline + H+ in the cytosol. S-adenosyl-L-methionine:16-methoxy-2,3-dihydro-3-hydroxytabersonine N-methyltransferase, encoded by WP_001398632.1 or EC2860650_RS02520.
- S-Adenosyl-L-methionine + Apigenin <-> Acacetin + S-Adenosyl-L-homocysteine + H+ in the cytosol. S-Adenosyl-L-methionine:5,7,4-trihydroxyflavone 4-O-methyltransferase, encoded by EC2860650_RS11540 or WP_000098911.1.
- Caffeoyl-CoA + Pelargonidin 3,5-di-beta-D-glucoside <-> CoA + H+ + Pelargonidin 3-glucoside 5-caffeoylglucoside in the cytosol. hydroxycinnamoyl-CoA:anthocyanidin 3,5-diglucoside 5-O-glucoside-6-O-hydroxycinnamoyltransferase, encoded by EC2860650_RS22555.
- Caffeoyl-CoA + Delphinidin 3,5-diglucoside <-> CoA + Delphinidin 3-glucoside 5-caffoyl-glucoside + H+ in the cytosol. hydroxycinnamoyl-CoA:anthocyanidin 3,5-diglucoside 5-O-glucoside-6-O-hydroxycinnamoyltransferase, encoded by EC2860650_RS22555.
- 4-coumaroyl-CoA(4-) + Pelargonidin 3,5-di-beta-D-glucoside <-> Pelargonidin 3-O-beta-D-glucoside 5-O-(6-coumaroyl-beta-D-glucoside) + CoA in the cytosol. hydroxycinnamoyl-CoA:anthocyanidin 3,5-diglucoside 5-O-glucoside-6-O-hydroxycinnamoyltransferase, encoded by EC2860650_RS22555.
- 4-coumaroyl-CoA(4-) + Delphinidin 3,5-diglucoside <-> Delphinidin 3-O-beta-D-glucoside 5-O-(6-coumaroyl-beta-D-glucoside) + CoA in the cytosol. hydroxycinnamoyl-CoA:anthocyanidin 3,5-diglucoside 5-O-glucoside-6-O-hydroxycinnamoyltransferase, encoded by EC2860650_RS22555.
- Caffeoyl-CoA + Cyanin <-> Cyanidin 3-glucoside 5-caffeoylglucoside + CoA + H+ in the cytosol. hydroxycinnamoyl-CoA:anthocyanidin 3,5-diglucoside 5-O-glucoside-6-O-hydroxycinnamoyltransferase, encoded by EC2860650_RS22555.
- 4-coumaroyl-CoA(4-) + Cyanin <-> Cyanidin 3-O-beta-D-glucoside 5-O-(6-coumaroyl-beta-D-glucoside) + CoA in the cytosol. hydroxycinnamoyl-CoA:anthocyanidin 3,5-diglucoside 5-O-glucoside-6-O-hydroxycinnamoyltransferase, encoded by EC2860650_RS22555.
- Kievitone hydrate <-> H2O + Kievitone in the cytosol. Kievitone-hydrate hydro-lyase, encoded by EC2860650_RS09235.
- 4-Methylumbelliferyl acetate + H2O <-> Acetate + H+ + Hymecromone in the cytosol. 4-Methylumbelliferyl-acetate acylhydrolase, encoded by EC2860650_RS04210 or WP_001398717.1.
- anthranilate + Malonyl-CoA <-> CoA + N-Malonylanthranilate in the cytosol. Malonyl-CoA:anthranilate N-malonyltransferase, encoded by WP_001398639.1 or EC2860650_RS02675.
- NAD+ + (R)-Mandelate <-> Benzoylformate + H+ + NADH in the cytosol. (R)-mandelate:NAD+ 2-oxidoreductase, encoded by WP_000799956.1 or WP_001289162.1 or EC2860650_RS20965.
- O2 + Quercetin <-> 2-Protocatechoylphloroglucinolcarboxylate + carbon monoxide in the cytosol. quercetin:oxygen 2,3-oxidoreductase (decyclizing), encoded by WP_000639802.1.
- H2O + NAD+ + (R)-(+)-Citronellal <-> Citronellate + 2 H+ + NADH in the cytosol. (R)-(+)-Citronellal:NAD+ Oxidoreductase, encoded by WP_001289162.1 or WP_000799956.1 or EC2860650_RS20965.
- H2O + NAD+ + (S)-3,7-Dimethyloct-6-enal <-> Citronellate + 2 H+ + NADH in the cytosol. (S)-(-)-Citronellal:NAD+ Oxidoreductase, encoded by WP_000799956.1 or WP_001289162.1 or EC2860650_RS20965.
- NADP+ + Thiomorpholine 3-carboxylate <-> 3,4-Dehydrothiomorpholine-3-carboxylate + H+ + NADPH in the cytosol. thiomorpholine-3-carboxylate:NADP+ 5,6-oxidoreductase, encoded by EC2860650_RS07065 or WP_001028095.1.
- NAD+ + Thiomorpholine 3-carboxylate <-> 3,4-Dehydrothiomorpholine-3-carboxylate + H+ + NADH in the cytosol. thiomorpholine-3-carboxylate:NAD+ 5,6-oxidoreductase, encoded by WP_001028095.1 or EC2860650_RS07065.
- Gibberellin 3 + UDPglucose <-> Gibberellin 2-O-beta-D-glucoside + H+ + UDP in the cytosol. UDPglucose:gibberellin 2-O-beta-D-glucosyltransferase, encoded by WP_001399470.1.
- Violaxanthin <-> Neoxanthin in the cytosol. violaxanthin-neoxanthin isomerase (epoxide-opening), encoded by EC2860650_RS05550 or EC2860650_RS26295.
- 9-cis-Neoxanthin <-> 9-cis-Violaxanthin in the cytosol. violaxanthin-neoxanthin isomerase (epoxide-opening), encoded by EC2860650_RS26295 or EC2860650_RS05550.

Subsystem: Flavonoid, isoflavonoid, and polyphenol metabolism